A KEGG organism pathway
Organism: Ureaplasma parvum serovar 3 SV3F4 (Prokaryotes > Bacteria > Mycoplasmatota > Ureaplasma)
Projected from a reference pathway through KEGG orthologs, so not all of it need apply to this organism.
Only part of this genome's gene assignments is listed here.

[Reactions]
  4-(Cytidine 5'-diphospho)-2-C-methyl-D-erythritol => 2-Phospho-4-(cytidine 5'-diphospho)-2-C-methyl-D-erythritol. 4-(Cytidine 5'-diphospho)-2-C-methyl-D-erythritol + ATP <=> 2-Phospho-4-(cytidine 5'-diphospho)-2-C-methyl-D-erythritol + ADP (R05634, EC 2.7.1.148). Catalysed by 4-diphosphocytidyl-2-C-methyl-D-erythritol kinase: UP3_c0137.

Name of this pathway: Terpenoid backbone biosynthesis - Ureaplasma parvum serovar 3 SV3F4
KEGG pathway upr00900
Class: Metabolism > Metabolism of terpenoids and polyketides
